Lysine biosynthesis in Campylobacter jejuni 32488
Subsystem of 1338035.3 (emmamglass/PATHGENN), a genome-scale metabolic model of Campylobacter jejuni 32488. It holds 11 reactions and 13 genes.
The model file names no subsystems; reactions are grouped by the subsystem or pathway that their identifiers have in BiGG, VMH, KEGG or MetaCyc, so a group may be only a fragment of its pathway.
Identifiers like cjz:M635_05190 are KEGG genes, often of other species, which seem to stand in for this genome's matching genes.

reaction | equation | compartment | EC | gene rule | PMID
N6-(L-1,3-Dicarboxypropyl)-L-Lysine:Nad+ Oxidoreductase (L-Lysine-Forming) | Saccharopine + H2O + NAD <-> L-Lysine + NADH + 2-Oxoglutarate + H+ | cytosol | 1.5.1.7 | cjz:M635_05190 | -
Ll-Dap Aminotransferase | LL-2,6-Diaminopimelate + 2-Oxoglutarate -> H2O + L-Glutamate + H+ + tetrahydrodipicolinate | cytosol | 2.6.1.83 | tid:Thein_0755 | -
N-Succinyl-L-2,6-Diaminoheptanedioate:2-Oxoglutarate Amino-Transferase | 2-Oxoglutarate + N-Succinyl-L-2,6-diaminopimelate <-> L-Glutamate + N-Succinyl-L-2-amino-6-oxopimelate | cytosol | 2.6.1.17 | cjej:N564_00212 | -
Succinyl-Coa:2,3,4,5-Tetrahydropyridine-2,6-Dicarboxylate N-Succinyltransferase | Succinyl-CoA + tetrahydrodipicolinate + H2O <-> N-Succinyl-L-2-amino-6-oxopimelate + CoA | cytosol | 2.3.1.117 | cje:Cj1605c or roc:HF520_15045 | -
(S)-2,3,4,5-tetrahydropyridine-2,6-dicarboxylate:NAD(P)+ oxidoreductase | NAD + tetrahydrodipicolinate <-> Dihydrodipicolinate + NADH + H+ | cytosol | 1.3.1.26 | cje:Cj0197c | -
(S)-2,3,4,5-tetrahydropyridine-2,6-dicarboxylate:NAD(P)+ oxidoreductase | NADP + tetrahydrodipicolinate <-> NADPH + H+ + Dihydrodipicolinate | cytosol | 1.3.1.26 | cje:Cj0197c | -
N-Succinyl-LL-2,6-diaminoheptanedioate amidohydrolase | N-Succinyl-L-2,6-diaminopimelate + H2O <-> Succinate + LL-2,6-Diaminopimelate | cytosol | 3.5.1.18 | cji:CJSA_0991 | -
DAPE | LL-2,6-Diaminopimelate <-> meso-2,6-Diaminopimelate | cytosol | 5.1.1.7 | cje:Cj1531 | -
DAP-decarboxylase | H+ + meso-2,6-Diaminopimelate -> CO2 + L-Lysine | cytosol | 4.1.1.20 | cjz:M635_05870 | -
Udp-N-Acetylmuramoyl-L-Alanyl-D-Glutamate:(L)-Meso-2,6-Diaminoheptanedioate Gamma-Ligase (Adp-Forming) | ATP + meso-2,6-Diaminopimelate + UDP-N-acetylmuramoyl-L-alanyl-D-glutamate -> UDP-N-acetylmuramoyl-L-alanyl-D-gamma-glutamyl-meso-2-6-diaminopimelate + ADP + Phosphate + H+ | cytosol | 6.3.2.13 | cje:Cj1641 | -
UDP-N-acetylmuramoyl-L-alanyl-D-glutamyl-meso-2,6-diaminopimeloyl-D-alanyl-D-alanine synthetase | Ala-Ala + UDP-N-acetylmuramoyl-L-alanyl-D-gamma-glutamyl-meso-2-6-diaminopimelate + ATP <-> UDP-N-acetylmuramoyl-L-alanyl-D-glutamyl-6-carboxy-L-lysyl-D-alanyl- D-alanine + ADP + Phosphate + H+ | cytosol | 6.3.2.10, 6.3.2.15 | kim:G3T16_04170 or hmo:HM1_1592 or cje:Cj0795c | -